EMBL GEMs Lactobacillus equicursoris DSM 19284 JCM 14600 CIP 110162: Tyrosine, Tryptophan, and Phenylalanine Metabolism
Organism: Lactobacillus equicursoris DSM 19284 JCM 14600 CIP 110162
8 reactions and 6 genes.
The model file names no subsystems; reactions are grouped by the subsystem or pathway that their identifiers have in BiGG, VMH, KEGG or MetaCyc, so a group may be only a fragment of its pathway.

reaction | equation | compartment | EC | gene rule | PMID
CHORM: Chorismate mutase | Chorismate => Prephenate | cytosol | 5.4.99.5 | WP_039943119.1 | -
PPNDH: Prephenate dehydratase | H+ + Prephenate => CO2 + H2O + Phenylpyruvate | cytosol | 4.2.1.91 | - | -
PHETA1: Phenylalanine transaminase | 2-Oxoglutarate + L-Phenylalanine <=> L-Glutamate + Phenylpyruvate | cytosol | 2.6.1.9 | WP_008461391.1 | -
DDPA: 3-deoxy-D-arabino-heptulosonate 7-phosphate synthetase | D-Erythrose 4-phosphate + H2O + Phosphoenolpyruvate => 2-Dehydro-3-deoxy-D-arabino-heptonate 7-phosphate + Phosphate | cytosol | 2.5.1.54 | - | -
DHQS: 3-dehydroquinate synthase | 2-Dehydro-3-deoxy-D-arabino-heptonate 7-phosphate => 3-Dehydroquinate + Phosphate | cytosol | 4.2.3.4 | - | -
DHQTi: 3-dehydroquinate dehydratase, irreversible | 3-Dehydroquinate => 3-Dehydroshikimate + H2O | cytosol | 4.2.1.10 | WP_008462890.1 | -
SHK3Dr: Shikimate dehydrogenase | 3-Dehydroshikimate + H+ + NADPH <=> NADP+ + Shikimate | cytosol | 1.1.1.282 | WP_008462895.1 or WP_056945281.1 | -
TRPS2: Tryptophan synthase (indole) | Indole + L-Serine => H2O + L-Tryptophan | cytosol | 4.2.1.20 | WP_054667805.1 | -